# Cardiolipin Biosynthesis CL(18:2(9Z,12Z)/18:4(6Z,9Z,12Z,15Z)/20:4(5Z,8Z,11Z,14Z)/16:0) (SMP0243859)

Organism: Homo sapiens
Category: Metabolic

## Description
Cardiolipin (CL) is an important component of the inner mitochondrial membrane where it constitutes about 20% of the total lipid composition. It is essential for the optimal function of numerous enzymes that are involved in mitochondrial energy metabolism (Wikipedia). Cardiolipin biosynthesis occurs mainly in the mitochondria, but there also exists an alternative synthesis route for CDP-diacylglycerol that takes place in the endoplasmic reticulum. This second route may supplement this pathway. All membrane-localized enzymes are coloured dark green in the image. First, dihydroxyacetone phosphate (or glycerone phosphate) from glycolysis is used by the cytosolic enzyme glycerol-3-phosphate dehydrogenase [NAD(+)] to synthesize sn-glycerol 3-phosphate. Second, the mitochondrial outer membrane enzyme glycerol-3-phosphate acyltransferase esterifies an acyl-group to the sn-1 position of sn-glycerol 3-phosphate to form 1-acyl-sn-glycerol 3-phosphate (lysophosphatidic acid or LPA). Third, the enzyme 1-acyl-sn-glycerol-3-phosphate acyltransferase converts LPA into phosphatidic acid (PA or 1,2-diacyl-sn-glycerol 3-phosphate) by esterifying an acyl-group to the sn-2 position of the glycerol backbone. PA is then transferred to the inner mitochondrial membrane to continue cardiolipin synthesis. Fourth, magnesium-dependent phosphatidate cytidylyltransferase catalyzes the conversion of PA into CDP-diacylglycerol. Fifth, CDP-diacylglycerol--glycerol-3-phosphate 3-phosphatidyltransferase synthesizes phosphatidylglycerophosphate (PGP). Sixth, phosphatidylglycerophosphatase and protein-tyrosine phosphatase dephosphorylates PGP to form phosphatidylglycerol (PG). Last, cardiolipin synthase catalyzes the synthesis of cardiolipin by transferring a phosphatidyl group from a second CDP-diacylglycerol to PG. It requires a divalent metal cation cofactor.

## Proteins
Glycerol-3-phosphate dehydrogenase [NAD(+)], cytoplasmic (GPD1, P21695); 1-Acyl-sn-glycerol-3-phosphate acyltransferase epsilon (AGPAT5, Q9NUQ2); Phosphatidate cytidylyltransferase 2 (CDS2, O95674); CDP-diacylglycerol--glycerol-3-phosphate 3-phosphatidyltransferase, mitochondrial (PGS1, Q32NB8); Phosphatidylglycerophosphatase and protein-tyrosine phosphatase 1 (PTPMT1, Q8WUK0); Cardiolipin synthase (CRLS1, Q9UJA2); Glycerol-3-phosphate acyltransferase

## Genes in the diagram
GPAM

## Metabolites
CDP-DG(20:4(5Z,8Z,11Z,14Z)/16:0); Coenzyme A; Cytidine monophosphate; Cytidine triphosphate; Dihydroxyacetone phosphate; Glycerol 3-phosphate; Hydrogen Ion; Linoleoyl-CoA; LysoPA(18:2(9Z,12Z)/0:0); NAD; NADH; PA(18:2(9Z,12Z)/18:4(6Z,9Z,12Z,15Z)); PG(16:0/16:0); Phosphate; Pyrophosphate; Stearidonoyl-CoA; Water

## Reactions among these elements
1. Dihydroxyacetone phosphate + NADH => Glycerol 3-phosphate + NAD; catalyst: Glycerol-3-phosphate dehydrogenase [NAD(+)], cytoplasmic (GPD1)
2. Linoleoyl-CoA + Glycerol 3-phosphate => Coenzyme A + LysoPA(18:2(9Z,12Z)/0:0); catalyst: Glycerol-3-phosphate acyltransferase (GPAM), glycerol-3-phosphate acyltransferase
3. LysoPA(18:2(9Z,12Z)/0:0) + Stearidonoyl-CoA => Coenzyme A + PA(18:2(9Z,12Z)/18:4(6Z,9Z,12Z,15Z)); catalyst: 1-Acyl-sn-glycerol-3-phosphate acyltransferase epsilon

## References
PMID 16678169, PMID 21173190, PMID 22409430, PMID 16460752, PMID 24549054, PMID 7772607, PMID 14702039, PMID 17974005